Fatty acid biosynthesis in Lacticaseibacillus manihotivorans DSM 13343 = JCM 12514
Subsystem of Lactobacillus manihotivorans DSM 13343 = JCM 12514 (Tjmoutinho/Lactobacillus), a genome-scale metabolic model of Lacticaseibacillus manihotivorans DSM 13343 = JCM 12514. It holds 11 reactions and 5 genes.
The model file names no subsystems; reactions are grouped by the subsystem or pathway that their identifiers have in BiGG, VMH, KEGG or MetaCyc, so a group may be only a fragment of its pathway.

reaction | equation | compartment | EC | gene rule | PMID
[Acyl-carrier-protein] acetyltransferase | CoA + H+ + hexadecanoyl-acp ⇌ Palmitoyl-CoA + ACP | cytosol | - | 1423769_._4_._peg_._506 or 1423769_._4_._peg_._632 | -
Malonyl-CoA:[acyl-carrier-protein] S-malonyltransferase | H+ + Malonyl-CoA + ACP ⇌ CoA + Malonyl-acyl-carrierprotein- | cytosol | 2.3.1.39, 2.3.1.85, 2.3.1.86 | 1423769_._4_._peg_._506 or 1423769_._4_._peg_._632 | -
butyryl-[acyl-carrier protein]:malonyl-[acyl-carrier-protein] C-acyltransferase (decarboxylating) | Butyryl-ACP + Malonyl-acyl-carrierprotein- → CO2 + 3-Oxohexanoyl-[acp] + ACP | cytosol | 2.3.1.179, 2.3.1.180, 2.3.1.41 | 1423769_._4_._peg_._503 and 1423769_._4_._peg_._508 | -
acetyl-CoA:[acyl-carrier-protein] S-acetyltransferase | Acetyl-CoA + ACP ⇌ CoA + Acetyl-ACP | cytosol | 2.3.1.179, 2.3.1.180, 2.3.1.38 | 1423769_._4_._peg_._503 and 1423769_._4_._peg_._508 | -
Acyl-[acyl-carrier-protein]:malonyl-[acyl-carrier-protein] C-acyltransferase (decarboxylating) | Malonyl-acyl-carrierprotein- + Acetyl-ACP → CO2 + Acetoacetyl-ACP + ACP | cytosol | 2.3.1.179, 2.3.1.180, 2.3.1.41 | 1423769_._4_._peg_._503 and 1423769_._4_._peg_._508 | -
hexanoyl-[acyl-carrier protein]:malonyl-[acyl-carrier-protein] C-acyltransferase (decarboxylating) | H+ + Hexanoyl-ACP + Malonyl-acyl-carrierprotein- → CO2 + 3-oxooctanoyl-acp + ACP | cytosol | 2.3.1.179, 2.3.1.180, 2.3.1.41 | 1423769_._4_._peg_._503 and 1423769_._4_._peg_._508 | -
Decanoyl-[acyl-carrier protein]:malonyl-[acyl-carrier-protein] C-acyltransferase (decarboxylating) | Decanoyl-ACP + Malonyl-acyl-carrierprotein- → CO2 + 3-oxododecanoyl-acp + ACP | cytosol | 2.3.1.179, 2.3.1.180, 2.3.1.41 | 1423769_._4_._peg_._503 and 1423769_._4_._peg_._508 | -
dodecanoyl-[acyl-carrier-protein]:malonyl-[acyl-carrier-protein] C-acyltransferase (decarboxylating) | Dodecanoyl-ACP + Malonyl-acyl-carrierprotein- → CO2 + 3-oxotetradecanoyl-acp + ACP | cytosol | 2.3.1.179, 2.3.1.180, 2.3.1.41 | 1423769_._4_._peg_._503 and 1423769_._4_._peg_._508 | -
Tetradecanoyl-[acyl-carrier protein]:malonyl-[acyl-carrier-protein] C-acyltransferase (decarboxylating) | Myristoyl-ACP + Malonyl-acyl-carrierprotein- → CO2 + 3-oxohexadecanoyl-acp + ACP | cytosol | 2.3.1.179, 2.3.1.180, 2.3.1.41 | 1423769_._4_._peg_._503 and 1423769_._4_._peg_._508 | -
Octanoyl-[acyl-carrier protein]:malonyl-[acyl-carrier-protein] C-acyltransferase (decarboxylating) | Octanoyl-ACP + Malonyl-acyl-carrierprotein- → CO2 + 3-oxodecanoyl-acp + ACP | cytosol | 2.3.1.179, 2.3.1.180, 2.3.1.41 | 1423769_._4_._peg_._503 and 1423769_._4_._peg_._508 | -
Palmitate:CoA ligase (AMP-forming) | ATP + CoA + Palmitate → PPi + AMP + H+ + Palmitoyl-CoA | cytosol | 6.2.1.3 | 1423769_._4_._peg_._293 | -

Genes: 1423769_._4_._peg_._503, 1423769_._4_._peg_._508, 1423769_._4_._peg_._506, 1423769_._4_._peg_._632, 1423769_._4_._peg_._293